UDP-alpha-D-glucose biosynthesis I in an organism or community that the file does not name
Subsystem of MGYG000311580.gff (ParkinsonLab/ChickenGIT_modeling), a genome-scale metabolic model of an organism or community that the file does not name. It holds 5 reactions and 1 gene.

1. alpha-D-Glucose 1-phosphate 1,6-phosphomutase, EC 5.4.2.2, 2.7.5.1
   Glucose-1-phosphate ⇌ D-glucose-6-phosphate  (cytosol)
   Genes: MGYG000311580_1_177042_178574
   KEGG R08639; MetaNetX MNXR102548

2. D-Ribose 1,5-phosphomutase, EC 5.4.2.2, 2.7.5.1
   Ribose 1-phosphate ⇌ ribose-5-phosphate  (cytosol)
   Genes: MGYG000311580_1_177042_178574
   MetaNetX MNXR106810

3. alpha-D-Hexose 1-phosphate 1,6-phosphomutase, EC 5.4.2.2, 2.7.5.1
   alpha-D-Hexose 1-phosphate ⇌ alpha-D-Hexose 6-phosphate  (cytosol)
   Genes: MGYG000311580_1_177042_178574
   KEGG R03319; MetaNetX MNXR108091

4. alpha-D-glucose 1,6-phosphomutase, EC 5.4.2.2, 2.7.5.1
   Glucose-1-phosphate ⇌ beta-D-Glucose 6-phosphate  (cytosol)
   Genes: MGYG000311580_1_177042_178574

5. D-Ribose 1,5-phosphomutase, EC 5.4.2.2, 2.7.5.1
   Ribose 1-phosphate ⇌ alpha-D-Ribose 5-phosphate  (cytosol)
   Genes: MGYG000311580_1_177042_178574